Valine, leucine, and isoleucine metabolism in an organism or community that the file does not name
Subsystem of ModelinRefCondition_fgam (SystemsBioinformatics/cbmpy), a genome-scale metabolic model of an organism or community that the file does not name. It holds 14 reactions.
The model file names no subsystems; reactions are grouped by the subsystem or pathway that their identifiers have in BiGG, VMH, KEGG or MetaCyc, so a group may be only a fragment of its pathway.

1. 3-isopropylmalate dehydrogenase reversible, EC 1.1.1.85
   Nicotinamide adenine dinucleotide + 3-Carboxy-2-hydroxy-4-methylpentanoate → H+ + Nicotinamide adenine dinucleotide - reduced + 3-Carboxy-4-methyl-2-oxopentanoate  (cytosol)

2. 2-Oxo-4-methyl-3-carboxypentanoate decarboxylation, EC 1.1.1.85
   H+ + 3-Carboxy-4-methyl-2-oxopentanoate → CO2 + 4-Methyl-2-oxopentanoate  (cytosol)

3. leucine transaminase (irreversible), EC 2.6.1.42, 2.6.1.6, 2.6.1.67
   L-Glutamate + 4-Methyl-2-oxopentanoate → 2-Oxoglutarate + L-Leucine  (cytosol)

4. valine transaminase, EC 2.6.1.42, 2.6.1.6
   2-Oxoglutarate + L-Valine ⇌ L-Glutamate + 3-Methyl-2-oxobutanoate  (cytosol)

5. 2-isopropylmalate synthase, EC 2.3.3.13
   H2O + Acetyl-CoA + 3-Methyl-2-oxobutanoate → H+ + Coenzyme A + 3-Carboxy-3-hydroxy-4-methylpentanoate  (cytosol)

6. 2-isopropylmalate hydratase, EC 4.2.1.33
   H2O + 2-Isopropylmaleate ⇌ 3-Carboxy-3-hydroxy-4-methylpentanoate  (cytosol)

7. leucine transaminase, EC 2.6.1.42, 2.6.1.6, 2.6.1.67
   2-Oxoglutarate + L-Leucine ⇌ L-Glutamate + 4-Methyl-2-oxopentanoate  (cytosol)

8. isoleucine transaminase, EC 2.6.1.42
   2-Oxoglutarate + L-Isoleucine ⇌ L-Glutamate + (S)-3-Methyl-2-oxopentanoate  (cytosol)

9. Dihydroxy-acid dehydratase (2,3-dihydroxy-3-methylpentanoate), EC 4.2.1.9
   (R)-2,3-Dihydroxy-3-methylpentanoate → H2O + (S)-3-Methyl-2-oxopentanoate  (cytosol)

10. acetolactate synthase, EC 2.2.1.6
   H+ + 2 Pyruvate → CO2 + (S)-2-Acetolactate  (cytosol)

11. L-threonine deaminase, EC 4.3.1.19
   L-Threonine → Ammonium + 2-Oxobutanoate  (cytosol)

12. 2-aceto-2-hydroxybutanoate synthase, EC 2.2.1.6
   H+ + Pyruvate + 2-Oxobutanoate → CO2 + (S)-2-Aceto-2-hydroxybutanoate  (cytosol)

13. 3-isopropylmalate dehydratase, EC 4.2.1.33
   3-Carboxy-2-hydroxy-4-methylpentanoate ⇌ H2O + 2-Isopropylmaleate  (cytosol)

14. dihydroxy-acid dehydratase (2,3-dihydroxy-3-methylbutanoate), EC 4.2.1.9
   (R)-2,3-Dihydroxy-3-methylbutanoate → H2O + 3-Methyl-2-oxobutanoate  (cytosol)